Cardiolipin Biosynthesis CL(a-13:0/a-15:0/a-15:0/22:0) (SMP0411845)

Organism: Mus musculus
Category: Metabolite Pathway / Metabolic

Summary
Cardiolipin (CL) is an important component of the inner mitochondrial membrane where it constitutes about 20% of the total lipid composition. It is essential for the optimal function of numerous enzymes that are involved in mitochondrial energy metabolism (Wikipedia). Cardiolipin biosynthesis occurs mainly in the mitochondria, but there also exists an alternative synthesis route for CDP-diacylglycerol that takes place in the endoplasmic reticulum. This second route may supplement this pathway. All membrane-localized enzymes are coloured dark green in the image. First, dihydroxyacetone phosphate (or glycerone phosphate) from glycolysis is used by the cytosolic enzyme glycerol-3-phosphate dehydrogenase [NAD(+)] to synthesize sn-glycerol 3-phosphate. Second, the mitochondrial outer membrane enzyme glycerol-3-phosphate acyltransferase esterifies an acyl-group to the sn-1 position of sn-glycerol 3-phosphate to form 1-acyl-sn-glycerol 3-phosphate (lysophosphatidic acid or LPA). Third, the enzyme 1-acyl-sn-glycerol-3-phosphate acyltransferase converts LPA into phosphatidic acid (PA or 1,2-diacyl-sn-glycerol 3-phosphate) by esterifying an acyl-group to the sn-2 position of the glycerol backbone. PA is then transferred to the inner mitochondrial membrane to continue cardiolipin synthesis. Fourth, magnesium-dependent phosphatidate cytidylyltransferase catalyzes the conversion of PA into CDP-diacylglycerol. Fifth, CDP-diacylglycerol--glycerol-3-phosphate 3-phosphatidyltransferase synthesizes phosphatidylglycerophosphate (PGP). Sixth, phosphatidylglycerophosphatase and protein-tyrosine phosphatase dephosphorylates PGP to form phosphatidylglycerol (PG). Last, cardiolipin synthase catalyzes the synthesis of cardiolipin by transferring a phosphatidyl group from a second CDP-diacylglycerol to PG. It requires a divalent metal cation cofactor.

Reactions among these elements
1. Dihydroxyacetone phosphate + NADH => Glycerol 3-phosphate + NAD; catalysed by Glycerol-3-phosphate dehydrogenase [NAD(+)], cytoplasmic (Gpd1)
2. Anteisotridecanoyl-CoA + Glycerol 3-phosphate => Coenzyme A + LysoPA(a-13:0/0:0); catalysed by Glycerol-3-phosphate acyltransferase
3. LysoPA(a-13:0/0:0) + Anteisopentadecanoyl-CoA => PA(a-13:0/a-15:0) + Coenzyme A; catalysed by 1-Acyl-sn-glycerol-3-phosphate acyltransferase epsilon
4. Cytidine triphosphate + PA(a-13:0/a-15:0) => Pyrophosphate + CDP-DG(a-13:0/a-15:0); catalysed by Phosphatidate cytidylyltransferase 2
5. CDP-DG(a-13:0/a-15:0) + Glycerol 3-phosphate => PGP(a-13:0/a-15:0) + Cytidine monophosphate; catalysed by CDP-diacylglycerol--glycerol-3-phosphate 3-phosphatidyltransferase, mitochondrial

Proteins
Glycerol-3-phosphate dehydrogenase [NAD(+)], cytoplasmic (Gpd1, P13707); Glycerol-3-phosphate dehydrogenase [NAD(+)], cytoplasmic (Gpd1, Q5DTS5); 1-Acyl-sn-glycerol-3-phosphate acyltransferase epsilon (Agpat5, Q9D1E8); 1-acyl-sn-glycerol-3-phosphate acyltransferase epsilon (Agpat5, Q8CGN6); Phosphatidate cytidylyltransferase 2 (Cds2, Q99L43); Phosphatidate cytidylyltransferase 2 (Cds2, Q6NSU1); CDP-diacylglycerol--glycerol-3-phosphate 3-phosphatidyltransferase, mitochondrial (Pgs1, Q8BHF7); CDP-diacylglycerol--glycerol-3-phosphate 3-phosphatidyltransferase, mitochondrial (Pgs1, Q8R4R7); Phosphatidylglycerophosphatase and protein-tyrosine phosphatase 1 (Ptpmt1, Q66GT5); Phosphatidylglycerophosphatase and protein-tyrosine phosphatase 1 (Ptpmt1, Q9D622); Glycerol-3-phosphate acyltransferase; Cardiolipin synthase

Genes in the diagram
Gpam, Crls1

Metabolites
Anteisopentadecanoyl-CoA; Anteisotridecanoyl-CoA; CDP-DG(a-13:0/a-15:0); Coenzyme A; Cytidine monophosphate; Cytidine triphosphate; Dihydroxyacetone phosphate; Glycerol 3-phosphate; Hydrogen Ion; LysoPA(a-13:0/0:0); NAD; NADH; PA(a-13:0/a-15:0); PG(16:0/16:0); PGP(a-13:0/a-15:0); Phosphate; Pyrophosphate; Water

References
PMID 3027100, PMID 3755721, PMID 3015943, PMID 1721057, PMID 16682971, PMID 16141072